AGORA2 Eubacterium sp SB2: Vitamin B6 metabolism
Organism: Eubacterium sp SB2
8 reactions and 6 genes.

reaction | equation | compartment | EC | gene rule | PMID
OHPBAT: O-Phospho-4-hydroxy-L-threonine:2-oxoglutarate aminotransferase | L-glutamate + 2-Oxo-3-hydroxy-4-phosphobutanoate <=> 2-Oxoglutarate + O-Phospho-4-hydroxy-L-threonine | cytosol | 2.6.1.52 | BN1938_RS20170 | -
4HTHRS: 4-Hydroxy-L-threonine synthase | H2O + O-Phospho-4-hydroxy-L-threonine => 4-Hydroxy-L-threonine + phosphate | cytosol | 4.2.3.1 | BN1938_RS06205 | -
PHTHRDH: NAD-dependent threonine 4-phosphate dehydrogenase | NAD+ + O-Phospho-4-hydroxy-L-threonine <=> 2-Amino-3-oxo-4-phosphonooxybutyrate + H+ + NADH | cytosol | 1.1.1.262 | BN1938_RS03490 | -
POTOR: 4-(phosphonooxy)threonine:NAD oxidoreductase | NAD+ + O-Phospho-4-hydroxy-L-threonine <=> 3-Amino-2-oxopropyl phosphate + CO2 + NADH | cytosol | - | BN1938_RS03490 | -
PYDAMK: Pyridoxamine Kinase | ATP + Pyridoxamine => ADP + H+ + Pyridoxamine 5-phosphate | cytosol | 2.7.1.35 | BN1938_RS02185 | -
PYDXNK: Pyridoxine Kinase | ATP + Pyridoxine => ADP + H+ + Pyridoxine 5-phosphate | cytosol | 2.7.1.35 | BN1938_RS02185 | -
PYDXK: Pyridoxal Kinase | ATP + Pyridoxal => ADP + H+ + Pyridoxal 5-phosphate | cytosol | 2.7.1.35 | BN1938_RS02185 | -
PYDXPP: Pyridoxal 5-Phosphate Phosphatase | H2O + Pyridoxal 5-phosphate => phosphate + Pyridoxal | cytosol | 3.1.3.74 | BN1938_RS11720 or BN1938_RS18175 | -